One subsystem of Lactobacillus rhamnosus strain 870_LRHA (Tjmoutinho/Lactobacillus), a genome-scale metabolic model of Lacticaseibacillus rhamnosus: 9 reactions and 11 genes.
The model file names no subsystems; reactions are grouped by the subsystem or pathway that their identifiers have in BiGG, VMH, KEGG or MetaCyc, so a group may be only a fragment of its pathway.

1. ATP:(R)-mevalonate 5-phosphotransferase, EC 2.7.1.36
   ATP + Mevalonic acid <=> ADP + H+ + 5-phosphomevalonate  (cytosol)
   Genes: 47715__SBML_DOTlSBML_DOT__peg_._1589

2. ATP:(R)-5-phosphomevalonate phosphotransferase, EC 2.7.4.2
   ATP + H+ + 5-phosphomevalonate <=> ADP + 5-diphosphomevalonate  (cytosol)
   Genes: 47715__SBML_DOTlSBML_DOT__peg_._2381

3. ATP:(R)-5-diphosphomevalonate carboxy-lyase (adding ATP; isopentenyl-diphosphate-forming), EC 4.1.1.33
   ATP + 5-diphosphomevalonate => ADP + Phosphate + CO2 + Isopentenyldiphosphate  (cytosol)
   Genes: 47715__SBML_DOTlSBML_DOT__peg_._1590

4. trans,trans-Farnesyl-diphosphate:isopentenyl-diphosphate farnesyltranstransferase, EC 2.5.1.29
   Isopentenyldiphosphate + Farnesyldiphosphate => PPi + H+ + Geranylgeranyl diphosphate  (cytosol)
   Genes: (47715__SBML_DOTlSBML_DOT__peg_._1840 or 47715__SBML_DOTlSBML_DOT__peg_._2466) or 47715__SBML_DOTlSBML_DOT__peg_._2467

5. Isopentenyl-diphosphate delta3-delta2-isomerase, EC 5.3.3.2
   Isopentenyldiphosphate <=> DMAPP  (cytosol)
   Genes: 47715__SBML_DOTlSBML_DOT__peg_._1591 or 47715__SBML_DOTlSBML_DOT__peg_._1979

6. Dimethylallyl-diphosphate:isopentenyl-diphosphate, EC 2.5.1.1
   Isopentenyldiphosphate + DMAPP => PPi + H+ + Geranyldiphosphate  (cytosol)
   Genes: 47715__SBML_DOTlSBML_DOT__peg_._177

7. Geranyl-diphosphate:isopentenyl-diphosphate geranyltrans-transferase, EC 2.5.1.10
   Isopentenyldiphosphate + Geranyldiphosphate => PPi + H+ + Farnesyldiphosphate  (cytosol)
   Genes: 47715__SBML_DOTlSBML_DOT__peg_._177 or 47715__SBML_DOTlSBML_DOT__peg_._177

8. Undecaprenyl diphosphate synthase, EC 2.5.1.31
   8 Isopentenyldiphosphate + Farnesyldiphosphate <=> 8 PPi + 8 H+ + Bactoprenyl diphosphate  (cytosol)
   Genes: 47715__SBML_DOTlSBML_DOT__peg_._306

9. (R)-Mevalonate:NAD+ oxidoreductase (CoA-acetylating), EC 1.1.1.88
   2 NAD + CoA + Mevalonic acid <=> 2 NADH + 2 H+ + HMG-CoA  (cytosol)
   Genes: 47715__SBML_DOTlSBML_DOT__peg_._443

Genes: 47715__SBML_DOTlSBML_DOT__peg_._1840, 47715__SBML_DOTlSBML_DOT__peg_._2466, 47715__SBML_DOTlSBML_DOT__peg_._2467, 47715__SBML_DOTlSBML_DOT__peg_._1591, 47715__SBML_DOTlSBML_DOT__peg_._1979, 47715__SBML_DOTlSBML_DOT__peg_._1590, 47715__SBML_DOTlSBML_DOT__peg_._1589, 47715__SBML_DOTlSBML_DOT__peg_._443, 47715__SBML_DOTlSBML_DOT__peg_._177, 47715__SBML_DOTlSBML_DOT__peg_._2381, 47715__SBML_DOTlSBML_DOT__peg_._306

Subsystem: Terpenoid backbone biosynthesis